pso_input (HerbertYao/algal-pcFBA): Biosynthesis of unsaturated fatty acids
Organism: Chlamydomonas reinhardtii
12 reactions and 18 genes.

1. 3-oxoacyl-CoA synthase (18:0) (3OACOAS), EC 2.3.1.199
   Malonyl-CoA [cytosol] + Palmitoyl-CoA (n-C16:0CoA) [cytosol] + 4.2735 enzyme_3OACOAS → 3-Oxooctadecanoyl-CoA [cytosol] + CO2 [cytosol] + CoA [cytosol] + 4.2735 enzyme_3OACOAS_rev
   Genes: Cre17.g722150.t1.2 or Cre07.g318500.t1.1 or Cre04.g228150.t1.2 or Cre07.g320550.t1.2 or Cre07.g319600.t1.2

2. 3-oxoacyl-CoA reductase (18:0) (3OACOAR), EC 1.1.1.330
   3-Oxooctadecanoyl-CoA [cytosol] + H+ [cytosol] + NADPH [cytosol] + 4.2735 enzyme_3OACOAR → 3-Hydroxyoctadecanoyl-CoA [cytosol] + NADP+ [cytosol] + 4.2735 enzyme_3OACOAR_rev
   Genes: Cre03.g172000.t1.2 or Cre03.g213313.t1.1 or Cre01.g047600.t1.2

3. 3-hydroxyacyl-CoA dehydratase (18:1(2E)) (ECOAH8), EC 4.2.1.134, 4.2.1.17
   3-Hydroxyoctadecanoyl-CoA [cytosol] + 4.2735 enzyme_ECOAH8 → H2O [cytosol] + (2E)-Octadecenoyl-CoA [cytosol] + 4.2735 enzyme_ECOAH8_rev
   Genes: Cre03.g208050.t1.2

4. trans-2-enoyl-CoA reductase (18:0) (NADPH) (ECOAR), EC 1.3.1, 1.3.1.38, 1.3.1.93
   H+ [cytosol] + NADPH [cytosol] + (2E)-Octadecenoyl-CoA [cytosol] + 4.2735 enzyme_ECOAR → NADP+ [cytosol] + Stearoyl-CoA (n-C18:0CoA) [cytosol] + 4.2735 enzyme_ECOAR_rev
   Genes: Cre14.g615050.t1.2

5. stearoyl-CoA delta9-desaturase (COA1819ZD9DS), EC 1.14.19.1
   2 Ferrocytochrome b5 [cytosol] + 2 H+ [cytosol] + O2 [cytosol] + Stearoyl-CoA (n-C18:0CoA) [cytosol] + 4.2735 enzyme_COA1819ZD9DS → 2 Ferricytochrome b5 [cytosol] + 2 H2O [cytosol] + (9Z)-octadecenoyl-coa [cytosol] + 4.2735 enzyme_COA1819ZD9DS_rev
   Genes: (Cre13.g574800.t1.2 or Cre13.g574800.t2.1) or Cre13.g586550.t1.2 or Cre16.g659250.t1.2 or Cre16.g659300.t1.1 or Cre16.g659350.t1.2

6. fatty-acyl-CoA hydrolase (18:1(9Z)) (FACOAE1819Z)
   H2O [cytosol] + (9Z)-octadecenoyl-coa [cytosol] + 4.2735 enzyme_FACOAE1819Z → CoA [cytosol] + H+ [cytosol] + octadecenoate (18:1(9Z)) [cytosol] + 4.2735 enzyme_FACOAE1819Z_rev
   Genes: Cre01.g037350.t1.1 or Cre16.g683350.t1.2

7. stearoyl-CoA hydrolase (FACOAE180), EC 3.1.2.2
   H2O [cytosol] + Stearoyl-CoA (n-C18:0CoA) [cytosol] + 4.2735 enzyme_FACOAE180 → CoA [cytosol] + H+ [cytosol] + octadecanoate (n-C18:0) [cytosol] + 4.2735 enzyme_FACOAE180_rev
   Genes: Cre01.g037350.t1.1 or Cre16.g683350.t1.2

8. palmitoyl-CoA hydrolase (16:0) (FACOAE160), EC 3.1.2.2, 3.1.2.22
   H2O [cytosol] + Palmitoyl-CoA (n-C16:0CoA) [cytosol] + 4.2735 enzyme_FACOAE160 → CoA [cytosol] + H+ [cytosol] + Hexadecanoate (n-C16:0) [cytosol] + 4.2735 enzyme_FACOAE160_rev
   Genes: Cre01.g037350.t1.1 or Cre16.g683350.t1.2

9. linoleoyl-CoA hydrolase (18:2(9Z,12Z)) (FACOAE1829Z12Z), EC 3.1.2, 3.1.2.2
   H2O [cytosol] + linoleic coenzyme A [cytosol] + 4.2735 enzyme_FACOAE1829Z12Z → CoA [cytosol] + H+ [cytosol] + linoleic acid (all cis C18:2) n-6 [cytosol] + 4.2735 enzyme_FACOAE1829Z12Z_rev
   Genes: Cre01.g037350.t1.1 or Cre16.g683350.t1.2

10. alpha-Linolenoyl-CoA hydrolase (18:3(9Z,12Z,15Z)) (FACOAE1839Z12Z15Z), EC 3.1.2.2
   H2O [cytosol] + alpha-Linolenoyl-CoA [cytosol] + 4.2735 enzyme_FACOAE1839Z12Z15Z → CoA [cytosol] + H+ [cytosol] + alpha-Linolenic acid, C18:3, n-3 [cytosol] + 4.2735 enzyme_FACOAE1839Z12Z15Z_rev
   Genes: Cre01.g037350.t1.1 or Cre16.g683350.t1.2

11. Linoleoyl-CoA, hydrogen-donor:oxygen oxidoreductase (LNLCCOAOR)
   H+ [cytosol] + linoleic coenzyme A [cytosol] + NADH [cytosol] + O2 [cytosol] + 4.2735 enzyme_LNLCCOAOR → 2 H2O [cytosol] + gamma-linolenoyl-CoA [cytosol] + NAD+ [cytosol] + 4.2735 enzyme_LNLCCOAOR_rev
   Genes: Cre01.g037350.t1.1 or Cre16.g683350.t1.2

12. gamma-Linolenoyl-CoA hydrolase (18:3(6Z,9Z,12Z)) (FACOAE1836Z9Z12Z), EC 3.1.2.2
   H2O [cytosol] + gamma-linolenoyl-CoA [cytosol] + 4.2735 enzyme_FACOAE1836Z9Z12Z → CoA [cytosol] + H+ [cytosol] + gamma-linolenic acid [cytosol] + 4.2735 enzyme_FACOAE1836Z9Z12Z_rev
   Genes: Cre01.g037350.t1.1 or Cre16.g683350.t1.2

Genes: Cre03.g172000.t1.2, Cre03.g213313.t1.1, Cre01.g047600.t1.2, Cre17.g722150.t1.2, Cre07.g318500.t1.1, Cre04.g228150.t1.2, Cre07.g320550.t1.2, Cre07.g319600.t1.2, Cre13.g574800.t1.2, Cre13.g574800.t2.1, Cre13.g586550.t1.2, Cre16.g659250.t1.2, Cre16.g659300.t1.1, Cre16.g659350.t1.2, Cre03.g208050.t1.2, Cre14.g615050.t1.2, Cre01.g037350.t1.1, Cre16.g683350.t1.2